# Biosynthesis of various plant secondary metabolites - Blochmannia endosymbiont of Polyrhachis (Hedomyrma) turneri 675
KEGG pathway bed00999
Organism: Blochmannia endosymbiont of Polyrhachis (Hedomyrma) turneri 675 (Prokaryotes > Bacteria > Enterobacteria > Blochmanniella)
Projected from a reference pathway through KEGG orthologs, so not all of it need apply to this organism.
Class: Metabolism > Biosynthesis of other secondary metabolites

[Reactions]
- L-Methionine => S-Adenosyl-L-methionine. Orthophosphate + Diphosphate + S-Adenosyl-L-methionine <=> ATP + L-Methionine + H2O (R00177, EC 2.5.1.6). Catalysed by S-adenosylmethionine synthetase: metK (BTURN675_242).
- 3-Dehydroshikimate => 3,5-Dehydroshikimate. 3-Dehydroshikimate + NADP+ <=> 3,5-Dehydroshikimate + NADPH + H+ (R12885, EC 1.1.1.25). Catalysed by shikimate dehydrogenase: aroE (BTURN675_215).
